# Metabolic pathways - Polypterus senegalus (gray bichir) (part 10 of 13)
KEGG pathway psex01100
Organism: Polypterus senegalus (gray bichir) (Eukaryotes > Animals > Fishes > other Actinopterygii)
Genes are placed on KEGG's reference pathway by orthology. The organism may not use every step.

Further reactions:
  Estriol <=> 16alpha-Hydroxyestrone. Estriol + NAD+ <=> 16alpha-Hydroxyestrone + NADH + H+ (R04681, EC 1.1.1.62). Catalysed by 17beta-estradiol 17-dehydrogenase: hsd17b1; 17beta-estradiol 17-dehydrogenase / very-long-chain 3-oxoacyl-CoA reductase: hsd17b12a, 120525124, 120525125; 17beta-estradiol 17-dehydrogenase / 3alpha(17beta)-hydroxysteroid dehydrogenase (NAD+): hsd17b2; 17beta-estradiol 17-dehydrogenase / 3alpha(17beta)-hydroxysteroid dehydrogenase (NAD+) / 3-oxoacyl-[acyl-carrier protein] reductase alpha subunit: hsd17b8; 17beta-estradiol 17-dehydrogenase / 3beta-hydroxysteroid 3-dehydrogenase: hsd17b7.
  Estriol <=> 16alpha-Hydroxyestrone. Estriol + NADP+ <=> 16alpha-Hydroxyestrone + NADPH + H+ (R04682, EC 1.1.1.62). Catalysed by 17beta-estradiol 17-dehydrogenase: hsd17b1; 17beta-estradiol 17-dehydrogenase / very-long-chain 3-oxoacyl-CoA reductase: hsd17b12a, 120525124, 120525125; 17beta-estradiol 17-dehydrogenase / 3alpha(17beta)-hydroxysteroid dehydrogenase (NAD+): hsd17b2; 17beta-estradiol 17-dehydrogenase / 3alpha(17beta)-hydroxysteroid dehydrogenase (NAD+) / 3-oxoacyl-[acyl-carrier protein] reductase alpha subunit: hsd17b8; 17beta-estradiol 17-dehydrogenase / 3beta-hydroxysteroid 3-dehydrogenase: hsd17b7.
  Estrone <=> Estradiol-17beta. Estradiol-17beta + NADP+ <=> Estrone + NADPH + H+ (R02353, EC 1.1.1.62). Catalysed by 17beta-estradiol 17-dehydrogenase: hsd17b1; 17beta-estradiol 17-dehydrogenase / very-long-chain 3-oxoacyl-CoA reductase: hsd17b12a, 120525124, 120525125; 17beta-estradiol 17-dehydrogenase / 3alpha(17beta)-hydroxysteroid dehydrogenase (NAD+): hsd17b2; 17beta-estradiol 17-dehydrogenase / 3alpha(17beta)-hydroxysteroid dehydrogenase (NAD+) / 3-oxoacyl-[acyl-carrier protein] reductase alpha subunit: hsd17b8; 17beta-estradiol 17-dehydrogenase / 3beta-hydroxysteroid 3-dehydrogenase: hsd17b7.
  Thymine <=> Thymidine. Thymidine + Orthophosphate <=> Thymine + 2-Deoxy-D-ribose 1-phosphate (R01570, EC 2.4.2.4). Catalysed by thymidine phosphorylase: 120534171.
  Thymidine <=> dTMP. ATP + Thymidine <=> ADP + dTMP (R01567, EC 2.7.1.21). Catalysed by thymidine kinase: tk1 (120517925), tk2 (120535332).
  dTMP <=> dTDP. dTDP + H2O <=> dTMP + Orthophosphate (R02092, EC 3.6.1.5). Catalysed by apyrase: entpd3, 120519578, 120542106, entpd1.
  dTDP <=> dTTP. dTTP + H2O <=> dTDP + Orthophosphate (R02095, EC 3.6.1.5). Catalysed by apyrase: entpd3, 120519578, 120542106, entpd1.
  dTTP <=> dTMP. dTTP + H2O <=> dTMP + Diphosphate (R11323, EC 3.6.1.9, 3.6.1.-). Catalysed by ectonucleotide pyrophosphatase/phosphodiesterase family member 1/3: 120515508, 120516230; putative bifunctional nucleoside triphosphate pyrophosphatase / methyltransferase: asmtl.
  Thymidine <=> dTMP. dTMP + H2O <=> Thymidine + Orthophosphate (R01569, EC 3.1.3.5, 3.1.3.89). Catalysed by 5'-nucleotidase: 120514395, 120516502, 120517167, 120517477, 120525671, 120538969, 120543025; 5'-deoxynucleotidase: hddc2; 5'-nucleotidase: nt5e.
  Thomsen-Friedenreich antigen <=> Sialyl T antigen. CMP-N-acetylneuraminate + Thomsen-Friedenreich antigen <=> CMP + Sialyl T antigen (R05913, EC 2.4.3.4). Catalysed by beta-galactoside alpha-2,3-sialyltransferase (sialyltransferase 4A): 120515892; beta-galactoside alpha-2,3-sialyltransferase (sialyltransferase 4B): st3gal2 (120535184).
  Sialyl T antigen <=> (Gal)1 (GalNAc)1 (Neu5Ac)2 (Ser/Thr)1. CMP-N-acetylneuraminate + Sialyl T antigen <=> CMP + G00027 (R05914, EC 2.4.3.3, 2.4.3.7). Catalysed by N-acetylgalactosaminide alpha-2,6-sialyltransferase (sialyltransferase 7C): st6galnac3 (120514568); N-acetylgalactosaminide alpha-2,6-sialyltransferase (sialyltransferase 7D): st6galnac4 (120535048); alpha-N-acetylgalactosaminide alpha-2,6-sialyltransferase (sialyltransferase 7B): st6galnac2 (120517353), 120542480.
  (GalNAc)1 (GlcNAc)1 (Ser/Thr)1 <=> (Gal)1 (GalNAc)1 (GlcNAc)1 (Ser/Thr)1. UDP-D-galactose + G00031 <=> UDP + G00032 (R07628, EC 2.4.1.-). Catalysed by beta-1,4-galactosyltransferase 5: b4galt5.
  Biotin <=> Biotinyl-5'-AMP. ATP + Biotin <=> Diphosphate + Biotinyl-5'-AMP (R01074, EC 6.3.4.10, 6.3.4.11, 6.3.4.15, 6.3.4.9). Catalysed by biotin---protein ligase: hlcs (120523272).
  Biotinyl-5'-AMP <=> Holo-[carboxylase]. Biotinyl-5'-AMP + Apo-[carboxylase] <=> AMP + Holo-[carboxylase] (R05145, EC 6.3.4.10, 6.3.4.11, 6.3.4.15, 6.3.4.9). Catalysed by biotin---protein ligase: hlcs.
  HCO3- <=> CO2. HCO3- + H+ <=> CO2 + H2O (R10092, EC 4.2.1.1). Catalysed by carbonic anhydrase: ca14 (120518900), ca8 (120530245), ca6 (120530853), ca9 (120533002), ca7 (120535410), ca5a (120535590), 120538204, car15 (120540801), ca12 (120541765); carbonic anhydrase 2: 120530124; carbonic anhydrase 4: 120530587.
  Starch <=> alpha-D-Glucose. Starch + H2O <=> D-Glucose + Starch (R01790, EC 3.2.1.3). Catalysed by maltase-glucoamylase: si.
  Starch <=> Dextrin. Starch <=> Dextrin + Maltose (R02112, EC 3.2.1.1). Catalysed by alpha-amylase: amy2a (120515118).
  Maltodextrin <=> Maltose. Maltodextrin + H2O <=> Maltose (R11262, EC 3.2.1.1). Catalysed by alpha-amylase: amy2a.
  Maltose <=> D-Glucose. Maltose + H2O <=> 2 D-Glucose (R00028, EC 3.2.1.20). Catalysed by maltase-glucoamylase: si; lysosomal alpha-glucosidase: gaa, si:ch73-12o23.1; neutral alpha-glucosidase C: ganc.
  S-Adenosyl-L-homocysteine <=> S-Adenosyl-L-methionine. S-Adenosyl-L-methionine + Glycine <=> S-Adenosyl-L-homocysteine + Sarcosine (R00367, EC 2.1.1.20). Catalysed by glycine N-methyltransferase: gnmt (120526399).
  6-Pyruvoyltetrahydropterin <=> 6-Lactoyl-5,6,7,8-tetrahydropterin. 6-Lactoyl-5,6,7,8-tetrahydropterin + NADP+ <=> 6-Pyruvoyltetrahydropterin + NADPH + H+ (R04285, EC 1.1.1.184, 1.1.1.21). Catalysed by aldehyde reductase: 120539462; carbonyl reductase 1: cbr1 (120522976), cbr1l (120540359).
  6-Lactoyl-5,6,7,8-tetrahydropterin <=> Tetrahydrobiopterin. Tetrahydrobiopterin + NADP+ <=> 6-Lactoyl-5,6,7,8-tetrahydropterin + NADPH + H+ (R01813, EC 1.1.1.153). Catalysed by sepiapterin reductase: 120532738.
  Tetrahydrobiopterin <=> Dihydrobiopterin. Dihydrobiopterin + NADH + H+ <=> Tetrahydrobiopterin + NAD+ (R01793, EC 1.5.1.34). Catalysed by dihydropteridine reductase: 120527753.
  7,8-Dihydrobiopterin <=> Sepiapterin. 7,8-Dihydrobiopterin + NADP+ <=> Sepiapterin + NADPH + H+ (R02975, EC 1.1.1.153, 1.1.1.184). Catalysed by sepiapterin reductase: 120532738; carbonyl reductase 1: cbr1, cbr1l.
  Tetrahydrobiopterin <=> Dihydrobiopterin. Dihydrobiopterin + NADPH + H+ <=> Tetrahydrobiopterin + NADP+ (R01794, EC 1.5.1.34). Catalysed by dihydropteridine reductase: 120527753.
  Tetrahydrobiopterin <=> 4a-Hydroxytetrahydrobiopterin. L-Phenylalanine + Tetrahydrobiopterin + Oxygen <=> L-Tyrosine + 4a-Hydroxytetrahydrobiopterin (R07211, EC 1.14.16.1). Catalysed by phenylalanine-4-hydroxylase: pah.
  4a-Hydroxytetrahydrobiopterin <=> Dihydrobiopterin. 4a-Hydroxytetrahydrobiopterin <=> Dihydrobiopterin + H2O (R04734, EC 4.2.1.96). Catalysed by 4a-hydroxytetrahydrobiopterin dehydratase: pcbd1 (120530699), 120542202.
  Tetrahydrobiopterin <=> 4a-Hydroxytetrahydrobiopterin. L-Tyrosine + Tetrahydrobiopterin + Oxygen <=> 3,4-Dihydroxy-L-phenylalanine + 4a-Hydroxytetrahydrobiopterin (R07212, EC 1.14.16.2). Catalysed by tyrosine 3-monooxygenase: th, th2.
  Tetrahydrobiopterin <=> 4a-Hydroxytetrahydrobiopterin. L-Tryptophan + Tetrahydrobiopterin + Oxygen <=> 5-Hydroxy-L-tryptophan + 4a-Hydroxytetrahydrobiopterin (R07213, EC 1.14.16.4). Catalysed by tryptophan 5-monooxygenase: 120529467, tph2.
  Tetrahydrobiopterin <=> 6-(1'-Hydroxy-2'-oxopropyl)-tetrahydropterin. Tetrahydrobiopterin + NADP+ <=> 6-(1'-Hydroxy-2'-oxopropyl)-tetrahydropterin + NADPH + H+ (R11764, EC 1.1.1.21). Catalysed by aldehyde reductase: 120539462.
  6-(1'-Hydroxy-2'-oxopropyl)-tetrahydropterin <=> 6-Pyruvoyltetrahydropterin. 6-(1'-Hydroxy-2'-oxopropyl)-tetrahydropterin + NADP+ <=> 6-Pyruvoyltetrahydropterin + NADPH + H+ (R11763, EC 1.1.1.153). Catalysed by sepiapterin reductase: 120532738.
  Tetrahydrobiopterin <=> 7,8-Dihydrobiopterin. Tetrahydrobiopterin + NADP+ <=> 7,8-Dihydrobiopterin + NADPH + H+ (R11765, EC 1.5.1.3). Catalysed by dihydrofolate reductase: dhfr, zgc:153031.
  Naringenin <=> Naringenin 7-O-beta-D-glucoside. Naringenin 7-O-beta-D-glucoside + H2O <=> Naringenin + beta-D-Glucose (R13081, EC 3.2.1.21). Catalysed by beta-glucosidase: gba3.
  N-Acetylneuraminate <=> N-Acetyl-D-mannosamine. N-Acetylneuraminate <=> N-Acetyl-D-mannosamine + Pyruvate (R01811, EC 4.1.3.3). Catalysed by N-acetylneuraminate lyase: npl (120521297).
  Tyramine <=> 4-Hydroxyphenylacetaldehyde. Tyramine + H2O + Oxygen <=> 4-Hydroxyphenylacetaldehyde + Ammonia + Hydrogen peroxide (R02382, EC 1.4.3.21, 1.4.3.4). Catalysed by monoamine oxidase: maoa, 120537520, si:ch211-127i16.2; primary-amine oxidase: aoc2.
  Very-long-chain acyl-CoA <=> Very-long-chain trans-2,3-dehydroacyl-CoA. Very-long-chain acyl-CoA + NADP+ <=> Very-long-chain trans-2,3-dehydroacyl-CoA + NADPH + H+ (R10828, EC 1.3.1.93). Catalysed by very-long-chain enoyl-CoA reductase: 120514667, tecrb (120541108).
  1,3-Diaminopropane <=> 3-Aminopropanal. 1,3-Diaminopropane + Oxygen + H2O <=> 3-Aminopropanal + Ammonia + Hydrogen peroxide (R03139, EC 1.4.3.21). Catalysed by primary-amine oxidase: aoc2.
  (S)-4-Hydroxymandelonitrile <=> Dhurrin. Dhurrin + H2O <=> (S)-4-Hydroxymandelonitrile + beta-D-Glucose (R10035, EC 3.2.1.21). Catalysed by beta-glucosidase: gba3.
  Sphinganine <=> Sphinganine 1-phosphate. ATP + Sphinganine <=> ADP + Sphinganine 1-phosphate (R02976, EC 2.7.1.91). Catalysed by sphingosine kinase: 120517074, sphk2.
  Sphinganine 1-phosphate <=> Ethanolamine phosphate. Sphinganine 1-phosphate <=> Ethanolamine phosphate + Hexadecanal (R02464, EC 4.1.2.27). Catalysed by sphinganine-1-phosphate aldolase: sgpl1.
  Ethanolamine phosphate <=> Acetaldehyde. Ethanolamine phosphate + H2O <=> Acetaldehyde + Ammonia + Orthophosphate (R00748, EC 4.2.3.2). Catalysed by ethanolamine-phosphate phospho-lyase: etnppl (120532282).
  Sphinganine <=> Dihydroceramide. Dihydroceramide + H2O <=> Fatty acid + Sphinganine (R06518, EC 3.5.1.23). Catalysed by dihydroceramidase: acer3 (120523320); acid ceramidase: asah1b.
  Sphinganine <=> Sphinganine 1-phosphate. Sphinganine 1-phosphate + H2O <=> Sphinganine + Orthophosphate (R06520, EC 3.1.3.4). Catalysed by phospholipid phosphatase: plpp3, plpp1a, 120538262, ppap2d; sphingosine-1-phosphate phosphatase 1: sgpp1 (120518501); sphingosine-1-phosphate phosphotase 2: sgpp2 (120531011).
  Phytosphingosine <=> Phytoceramide. Phytoceramide + H2O <=> Fatty acid + Phytosphingosine (R06528, EC 3.5.1.23). Catalysed by acid ceramidase: asah1b.
  N-Acylsphingosine <=> Ceramide 1-phosphate. ATP + N-Acylsphingosine <=> ADP + Ceramide 1-phosphate (R01495, EC 2.7.1.138). Catalysed by ceramide kinase: cerk (120534548), zgc:158263 (120542575).
  N-Acylsphingosine <=> Sphingosine. Acyl-CoA + Sphingosine <=> CoA + N-Acylsphingosine (R01496, EC 2.3.1.291, 2.3.1.297, 2.3.1.299). Catalysed by sphingoid base N-stearoyltransferase: cers1; sphingoid base N-palmitoyltransferase: 120526433, cers6; very-long-chain ceramide synthase: 120537672, cers2a, cers3a.
  Sphingosine <=> Psychosine. UDP-alpha-D-galactose + Sphingosine <=> UDP + Psychosine (R01928, EC 2.4.1.47). Catalysed by ceramide galactosyltransferase: ugt8, 120538937.
  Sphingosine <=> Sphingosine 1-phosphate. Sphingosine 1-phosphate + H2O <=> Sphingosine + Orthophosphate (R06521, EC 3.1.3.4). Catalysed by phospholipid phosphatase: plpp3, plpp1a, 120538262, ppap2d; sphingosine-1-phosphate phosphatase 1: sgpp1; sphingosine-1-phosphate phosphotase 2: sgpp2.
  Sphingosine <=> Psychosine. Psychosine + H2O <=> D-Galactose + Sphingosine (R13179, EC 3.2.1.46). Catalysed by galactosylceramidase: galcb (120518493).
  N-Acylsphingosine <=> Glucosylceramide. Glucosylceramide + H2O <=> D-Glucose + N-Acylsphingosine (R01498, EC 3.2.1.45). Catalysed by glucosylceramidase: gba1 (120537816); non-lysosomal glucosylceramidase: gba2 (120528028).
  N-Acylsphingosine <=> Sphingomyelin. Sphingomyelin + H2O <=> N-Acylsphingosine + Choline phosphate (R02541, EC 3.1.4.12). Catalysed by sphingomyelin phosphodiesterase: smpd1 (120523084); sphingomyelin phosphodiesterase 2: smpd2a (120525975); sphingomyelin phosphodiesterase 3: smpd5 (120515586), smpd3 (120543388); sphingomyelin phosphodiesterase 4: smpd4 (120540915); ectonucleotide pyrophosphatase/phosphodiesterase family member 7: 120517216, zgc:153896 (120543350).
  N-Acylsphingosine <=> Galactosylceramide. Galactosylceramide + H2O <=> D-Galactose + N-Acylsphingosine (R03617, EC 3.2.1.46). Catalysed by galactosylceramidase: galcb.
  Galactosylceramide <=> GM4. Galactosylceramide + N-Acetylneuraminate <=> GM4 + H2O (R04018, EC 3.2.1.18). Catalysed by sialidase-1: neu1 (120539007); sialidase-2/3/4: 120523918.
  Galactosylceramide <=> Sulfatide. Sulfatide + H2O <=> Galactosylceramide + Sulfate (R04856, EC 3.1.6.8). Catalysed by arylsulfatase A: arsa (120534166).
  N-Acylsphingosine <=> Ceramide 1-phosphate. Ceramide 1-phosphate + H2O <=> N-Acylsphingosine + Orthophosphate (R06522, EC 3.1.3.4). Catalysed by phospholipid phosphatase: plpp3, plpp1a, 120538262, ppap2d; sphingosine-1-phosphate phosphatase 1: sgpp1; sphingosine-1-phosphate phosphotase 2: sgpp2.
  N-Acylsphingosine <=> Sphingomyelin. N-Acylsphingosine + Phosphatidylcholine <=> Sphingomyelin + 1,2-Diacyl-sn-glycerol (R08969, EC 2.7.8.27). Catalysed by sphingomyelin synthase / ceramide phosphoethanolamine synthase / phosphatidylethanolamine phospholipase C: sgms2a (120532817).
  S-(Hydroxymethyl)glutathione <=> S-Formylglutathione. S-(Hydroxymethyl)glutathione + NAD+ <=> S-Formylglutathione + NADH + H+ (R06983, EC 1.1.1.284). Catalysed by S-(hydroxymethyl)glutathione dehydrogenase / alcohol dehydrogenase: 120533118, 120533120, 120533121, 120533122.
  S-Formylglutathione <=> Formate. S-Formylglutathione + H2O <=> Formate + Glutathione (R00527, EC 3.1.2.12). Catalysed by S-formylglutathione hydrolase: esd (120523693).
  (GlcNAc)2 (Man)5 (Asn)1 <=> (GlcNAc)3 (Man)5 (Asn)1. UDP-N-acetyl-D-glucosamine + G00012 <=> UDP + G00013 (R05983, EC 2.4.1.101). Catalysed by alpha-1,3-mannosyl-glycoprotein beta-1,2-N-acetylglucosaminyltransferase: 120539021.
  (GalNAc)2 (GlcA)1 (S)2 <=> DWA-2. G12336 + H2O <=> DWA-2 + N-Acetylgalactosamine 4-sulfate (R07825, EC 3.2.1.35). Catalysed by hyaluronoglucosaminidase: 120533605, hyal6, hyal4, 120534557, 120534558, hyal3.
  Molybdoenzyme molybdenum cofactor <=> Thio-molybdenum cofactor. Molybdoenzyme molybdenum cofactor + L-Cysteine + Reduced acceptor + H+ <=> Thio-molybdenum cofactor + L-Alanine + H2O + Acceptor (R11583, EC 2.8.1.9). Catalysed by molybdenum cofactor sulfurtransferase: 120515516.
  Dopamine <=> 3,4-Dihydroxyphenylacetaldehyde. Dopamine + H2O + Oxygen <=> 3,4-Dihydroxyphenylacetaldehyde + Ammonia + Hydrogen peroxide (R04300, EC 1.4.3.21, 1.4.3.4). Catalysed by monoamine oxidase: maoa, 120537520, si:ch211-127i16.2; primary-amine oxidase: aoc2.
  Dopamine <=> 3-Methoxytyramine. S-Adenosyl-L-methionine + Dopamine <=> S-Adenosyl-L-homocysteine + 3-Methoxytyramine (R04301, EC 2.1.1.6). Catalysed by catechol O-methyltransferase: tomt (120524688), comta (120542123).
  3-Methoxytyramine <=> 3-Methoxy-4-hydroxyphenylacetaldehyde. 3-Methoxytyramine + H2O + Oxygen <=> 3-Methoxy-4-hydroxyphenylacetaldehyde + Hydrogen peroxide + Ammonia (R04890, EC 1.4.3.4). Catalysed by monoamine oxidase: maoa, 120537520, si:ch211-127i16.2.
  3-Methoxy-4-hydroxyphenylacetaldehyde <=> Homovanillate. 3-Methoxy-4-hydroxyphenylacetaldehyde + NAD+ + H2O <=> Homovanillate + NADH + H+ (R04888, EC 1.2.1.5). Catalysed by aldehyde dehydrogenase (NAD(P)+): aldh3b4.
  Homovanillate <=> 3,4-Dihydroxyphenylacetate. S-Adenosyl-L-methionine + 3,4-Dihydroxyphenylacetate <=> S-Adenosyl-L-homocysteine + Homovanillate (R03304, EC 2.1.1.6). Catalysed by catechol O-methyltransferase: tomt, comta.
  3-Methoxy-4-hydroxyphenylacetaldehyde <=> Homovanillate. 3-Methoxy-4-hydroxyphenylacetaldehyde + NADP+ + H2O <=> Homovanillate + NADPH + H+ (R04889, EC 1.2.1.5). Catalysed by aldehyde dehydrogenase (NAD(P)+): aldh3b4.
  gamma-L-Glutamyl-L-cysteine <=> 5-Oxoproline + L-Cysteine (R02743, EC 4.3.2.9). Catalysed by gamma-glutamylcyclotransferase: ggcta (120515451).
  5-Oxoproline <=> L-Glutamate. ATP + 5-Oxoproline + 2 H2O <=> ADP + Orthophosphate + L-Glutamate (R00251, EC 3.5.2.9). Catalysed by 5-oxoprolinase (ATP-hydrolysing): oplah (120529732).
  Propanoate <=> Propanoyl-CoA. ATP + Propanoate + CoA <=> AMP + Diphosphate + Propanoyl-CoA (R00925, EC 6.2.1.1, 6.2.1.17). Catalysed by acetyl-CoA synthetase: acss2, 120516326, 120518392, acss2l; propionyl-CoA synthetase: acss3 (120534279).
  D-Tagatose 6-phosphate <=> D-Tagatose 1,6-bisphosphate. D-Tagatose 6-phosphate + ATP <=> D-Tagatose 1,6-bisphosphate + ADP (R03236, EC 2.7.1.11). Catalysed by 6-phosphofructokinase 1: pfkmb, pfkpa, 120531138.
  D-Tagatose 6-phosphate <=> D-Tagatose 1,6-bisphosphate. CTP + D-Tagatose 6-phosphate <=> CDP + D-Tagatose 1,6-bisphosphate (R03237, EC 2.7.1.11). Catalysed by 6-phosphofructokinase 1: pfkmb, pfkpa, 120531138.
  D-Tagatose 6-phosphate <=> D-Tagatose 1,6-bisphosphate. UTP + D-Tagatose 6-phosphate <=> UDP + D-Tagatose 1,6-bisphosphate (R03238, EC 2.7.1.11). Catalysed by 6-phosphofructokinase 1: pfkmb, pfkpa, 120531138.
  D-Tagatose 6-phosphate <=> D-Tagatose 1,6-bisphosphate. ITP + D-Tagatose 6-phosphate <=> IDP + D-Tagatose 1,6-bisphosphate (R03239, EC 2.7.1.11). Catalysed by 6-phosphofructokinase 1: pfkmb, pfkpa, 120531138.
  D-myo-Inositol 1,4,5-trisphosphate <=> 1D-myo-Inositol 1,4-bisphosphate. D-myo-Inositol 1,4,5-trisphosphate + H2O <=> 1D-myo-Inositol 1,4-bisphosphate + Orthophosphate (R03394, EC 3.1.3.56). Catalysed by inositol polyphosphate 5-phosphatase INPP5A: inpp5l, inpp5a; inositol polyphosphate 5-phosphatase INPP5J/K: inpp5ka, inpp5jb.
  1D-myo-Inositol 1,4-bisphosphate <=> myo-Inositol 4-phosphate. 1D-myo-Inositol 1,4-bisphosphate + H2O <=> myo-Inositol 4-phosphate + Orthophosphate (R03393, EC 3.1.3.57). Catalysed by inositol polyphosphate 1-phosphatase: inpp1.
  myo-Inositol 4-phosphate <=> myo-Inositol. myo-Inositol 4-phosphate + H2O <=> myo-Inositol + Orthophosphate (R01186, EC 3.1.3.25). Catalysed by myo-inositol-1(or 4)-monophosphatase: 120530136, 120530137, impa1, impa2.
  1D-myo-Inositol 1,3,4,5-tetrakisphosphate <=> 1D-myo-Inositol 1,3,4-trisphosphate. ATP + 1D-myo-Inositol 1,3,4-trisphosphate <=> ADP + 1D-myo-Inositol 1,3,4,5-tetrakisphosphate (R03428, EC 2.7.1.159). Catalysed by inositol-1,3,4-trisphosphate 5/6-kinase / inositol-tetrakisphosphate 1-kinase: 120533699.
  D-myo-Inositol 1,4,5-trisphosphate <=> 1D-myo-Inositol 1,4,5,6-tetrakisphosphate. ATP + D-myo-Inositol 1,4,5-trisphosphate <=> ADP + 1D-myo-Inositol 1,4,5,6-tetrakisphosphate (R05800, EC 2.7.1.151). Catalysed by inositol-polyphosphate multikinase: ipmkb.
  1D-myo-Inositol 1,4,5,6-tetrakisphosphate <=> 1D-myo-Inositol 1,3,4,5,6-pentakisphosphate. ATP + 1D-myo-Inositol 1,4,5,6-tetrakisphosphate <=> ADP + 1D-myo-Inositol 1,3,4,5,6-pentakisphosphate (R05801, EC 2.7.1.151). Catalysed by inositol-polyphosphate multikinase: ipmkb.
  Putrescine <=> 4-Aminobutyraldehyde. Putrescine + Oxygen + H2O <=> 4-Aminobutyraldehyde + Ammonia + Hydrogen peroxide (R01151, EC 1.4.3.22). Catalysed by diamine oxidase: aoc1.
  4-Aminobutyraldehyde <=> 4-Aminobutanoate. 4-Aminobutyraldehyde + NADP+ + H2O <=> 4-Aminobutanoate + NADPH + H+ (R01986, EC 1.2.1.3). Catalysed by aldehyde dehydrogenase (NAD+): 120531570, 120531571, 120540983, aldh16a1; aldehyde dehydrogenase family 9 member A1: aldh9a1a.1; aldehyde dehydrogenase family 7 member A1: aldh7a1.
  4-Aminobutyraldehyde <=> 4-Aminobutanoate. 4-Aminobutyraldehyde + NAD+ + H2O <=> 4-Aminobutanoate + NADH + H+ (R02549, EC 1.2.1.3). Catalysed by aldehyde dehydrogenase (NAD+): 120531570, 120531571, 120540983, aldh16a1; aldehyde dehydrogenase family 9 member A1: aldh9a1a.1; aldehyde dehydrogenase family 7 member A1: aldh7a1.
  N-Methylputrescine <=> 1-Methylpyrrolinium. N-Methylputrescine + Oxygen + H+ <=> 1-Methylpyrrolinium + Hydrogen peroxide + Ammonia (R04027, EC 1.4.3.21). Catalysed by primary-amine oxidase: aoc2.
  Spermidine <=> Spermine. S-Adenosylmethioninamine + Spermidine <=> 5'-Methylthioadenosine + Spermine (R02869, EC 2.5.1.22). Catalysed by spermine synthase: sms (120523883).
  5-Hydroxy-L-tryptophan <=> 5-Hydroxy-N-formylkynurenine. 5-Hydroxy-L-tryptophan + Oxygen <=> 5-Hydroxy-N-formylkynurenine (R02702, EC 1.13.11.52). Catalysed by indoleamine 2,3-dioxygenase: 120539301, ido1.
  5-Hydroxy-N-formylkynurenine <=> 5-Hydroxykynurenine. 5-Hydroxy-N-formylkynurenine + H2O <=> 5-Hydroxykynurenine + Formate (R04911, EC 3.5.1.9). Catalysed by arylformamidase: afmid.
  L-Noradrenaline <=> 3,4-Dihydroxymandelaldehyde. L-Noradrenaline + H2O + Oxygen <=> 3,4-Dihydroxymandelaldehyde + Ammonia + Hydrogen peroxide (R02532, EC 1.4.3.4). Catalysed by monoamine oxidase: maoa, 120537520, si:ch211-127i16.2.
  3,4-Dihydroxymandelaldehyde <=> L-Adrenaline. L-Adrenaline + H2O + Oxygen <=> 3,4-Dihydroxymandelaldehyde + Methylamine + Hydrogen peroxide (R02919, EC 1.4.3.4). Catalysed by monoamine oxidase: maoa, 120537520, si:ch211-127i16.2.
  L-Adrenaline <=> L-Metanephrine. S-Adenosyl-L-methionine + L-Adrenaline <=> S-Adenosyl-L-homocysteine + L-Metanephrine (R02920, EC 2.1.1.6). Catalysed by catechol O-methyltransferase: tomt, comta.
  L-Metanephrine <=> 3-Methoxy-4-hydroxyphenylglycolaldehyde. L-Metanephrine + H2O + Oxygen <=> 3-Methoxy-4-hydroxyphenylglycolaldehyde + Hydrogen peroxide + Methylamine (R04894, EC 1.4.3.4). Catalysed by monoamine oxidase: maoa, 120537520, si:ch211-127i16.2.
  3-Methoxy-4-hydroxyphenylglycolaldehyde <=> 3-Methoxy-4-hydroxymandelate. 3-Methoxy-4-hydroxyphenylglycolaldehyde + NAD+ + H2O <=> 3-Methoxy-4-hydroxymandelate + NADH + H+ (R04891, EC 1.2.1.5). Catalysed by aldehyde dehydrogenase (NAD(P)+): aldh3b4.
  3-Methoxy-4-hydroxyphenylglycolaldehyde <=> 3-Methoxy-4-hydroxymandelate. 3-Methoxy-4-hydroxyphenylglycolaldehyde + NADP+ + H2O <=> 3-Methoxy-4-hydroxymandelate + NADPH + H+ (R04892, EC 1.2.1.5). Catalysed by aldehyde dehydrogenase (NAD(P)+): aldh3b4.
  3,4-Dihydroxymandelaldehyde <=> 3,4-Dihydroxyphenylethyleneglycol. 3,4-Dihydroxyphenylethyleneglycol + NAD+ <=> 3,4-Dihydroxymandelaldehyde + NADH + H+ (R04880, EC 1.1.1.1). Catalysed by S-(hydroxymethyl)glutathione dehydrogenase / alcohol dehydrogenase: 120533118, 120533120, 120533121, 120533122.
  3,4-Dihydroxyphenylethyleneglycol <=> 3-Methoxy-4-hydroxyphenylethyleneglycol. S-Adenosyl-L-methionine + 3,4-Dihydroxyphenylethyleneglycol <=> S-Adenosyl-L-homocysteine + 3-Methoxy-4-hydroxyphenylethyleneglycol (R04881, EC 2.1.1.6). Catalysed by catechol O-methyltransferase: tomt, comta.
  3,4-Dihydroxymandelaldehyde <=> 3,4-Dihydroxymandelate. 3,4-Dihydroxymandelaldehyde + NAD+ + H2O <=> 3,4-Dihydroxymandelate + NADH + H+ (R04882, EC 1.2.1.5). Catalysed by aldehyde dehydrogenase (NAD(P)+): aldh3b4.
  3,4-Dihydroxymandelate <=> 3-Methoxy-4-hydroxymandelate. S-Adenosyl-L-methionine + 3,4-Dihydroxymandelate <=> S-Adenosyl-L-homocysteine + 3-Methoxy-4-hydroxymandelate (R04887, EC 2.1.1.6). Catalysed by catechol O-methyltransferase: tomt, comta.
  3,4-Dihydroxymandelaldehyde <=> 3,4-Dihydroxymandelate. 3,4-Dihydroxymandelaldehyde + NADP+ + H2O <=> 3,4-Dihydroxymandelate + NADPH + H+ (R04883, EC 1.2.1.5). Catalysed by aldehyde dehydrogenase (NAD(P)+): aldh3b4.
  L-Noradrenaline <=> L-Normetanephrine. S-Adenosyl-L-methionine + L-Noradrenaline <=> S-Adenosyl-L-homocysteine + L-Normetanephrine (R02534, EC 2.1.1.6). Catalysed by catechol O-methyltransferase: tomt, comta.
  L-Normetanephrine <=> 3-Methoxy-4-hydroxyphenylglycolaldehyde. L-Normetanephrine + H2O + Oxygen <=> 3-Methoxy-4-hydroxyphenylglycolaldehyde + Ammonia + Hydrogen peroxide (R04893, EC 1.4.3.4). Catalysed by monoamine oxidase: maoa, 120537520, si:ch211-127i16.2.
  L-Glutamate 5-semialdehyde <=> L-Glutamate. L-Glutamate 5-semialdehyde + NAD+ + H2O <=> L-Glutamate + NADH + H+ (R00245, EC 1.2.1.88). Catalysed by 1-pyrroline-5-carboxylate dehydrogenase: aldh4a1.
  3'-Phosphoadenylyl sulfate <=> Adenylyl sulfate. 3'-Phosphoadenylyl sulfate + H2O <=> Adenylyl sulfate + Orthophosphate (R00508, EC 3.1.3.7). Catalysed by 3'(2'), 5'-bisphosphate nucleotidase: bpnt1 (120526410); Golgi-resident PAP phosphatase: bpnt2 (120530236).
  D-Galactose <=> Galactitol. D-Galactose + NADH + H+ <=> Galactitol + NAD+ (R01093, EC 1.1.1.21). Catalysed by aldehyde reductase: 120539462.
  D-Galactose <=> Galactitol. D-Galactose + NADPH + H+ <=> Galactitol + NADP+ (R01095, EC 1.1.1.21). Catalysed by aldehyde reductase: 120539462.
  UDP-alpha-D-galactose <=> Lactose. UDP-alpha-D-galactose + D-Glucose <=> UDP + Lactose (R00503, EC 2.4.1.22). Catalysed by beta-1,4-galactosyltransferase 1: b4galt1l, 120532267; beta-1,4-galactosyltransferase 2: b4galt2.
  Lactose <=> alpha-D-Glucose + D-Galactose. Lactose + H2O <=> alpha-D-Glucose + D-Galactose (R01678, EC 3.2.1.108, 3.2.1.23). Catalysed by lactase-phlorizin hydrolase: 120530640; beta-galactosidase: glb1.
  Raffinose <=> Sucrose. Raffinose + H2O <=> D-Galactose + Sucrose (R01103, EC 3.2.1.22). Catalysed by alpha-galactosidase: gla (120537232).
  Melibiose <=> D-Glucose. Melibiose + H2O <=> D-Galactose + D-Glucose (R01101, EC 3.2.1.22). Catalysed by alpha-galactosidase: gla.
  D-Gal alpha 1->6D-Gal alpha 1->6D-Glucose <=> D-Galactose. D-Gal alpha 1->6D-Gal alpha 1->6D-Glucose + H2O <=> D-Galactose + Melibiose (R05549, EC 3.2.1.22). Catalysed by alpha-galactosidase: gla.
  Raffinose <=> Stachyose. Stachyose + H2O <=> Raffinose + D-Galactose (R03634, EC 3.2.1.22). Catalysed by alpha-galactosidase: gla.
  1-Alkyl-2-acylglycerol <=> 1-Alkyl-2-acylglycerophosphoethanolamine. CDP-ethanolamine + 1-Alkyl-2-acylglycerol <=> CMP + 1-Alkyl-2-acylglycerophosphoethanolamine (R06364, EC 2.7.8.1). Catalysed by ethanolaminephosphotransferase: selenoi, 120530202; choline/ethanolamine phosphotransferase: cept1b.
  sn-Glycerol 3-phosphate <=> Glycerone phosphate. sn-Glycerol 3-phosphate + NAD+ <=> Glycerone phosphate + NADH + H+ (R00842, EC 1.1.1.8). Catalysed by glycerol-3-phosphate dehydrogenase (NAD+): gpd1l (120516157), gpd1b (120524917), 120530783.
  sn-Glycerol 3-phosphate <=> Glycerol. ATP + Glycerol <=> ADP + sn-Glycerol 3-phosphate (R00847, EC 2.7.1.30). Catalysed by glycerol kinase: gk (120523676).
  sn-Glycerol 3-phosphate <=> Glycerone phosphate. sn-Glycerol 3-phosphate + FAD <=> Glycerone phosphate + FADH2 (R00848, EC 1.1.5.3). Catalysed by glycerol-3-phosphate dehydrogenase: gpd2 (120531746).
  Acylglycerone phosphate <=> O-Alkylglycerone phosphate. Acylglycerone phosphate + Long-chain alcohol <=> O-Alkylglycerone phosphate + Long-chain acid anion (R04311, EC 2.5.1.26). Catalysed by alkyldihydroxyacetonephosphate synthase: agps (120531886).
  1-Alkyl-2-acetyl-sn-glycerol <=> 2-Acetyl-1-alkyl-sn-glycero-3-phosphocholine. CDP-choline + 1-Alkyl-2-acetyl-sn-glycerol <=> CMP + 2-Acetyl-1-alkyl-sn-glycero-3-phosphocholine (R04321, EC 2.7.8.2). Catalysed by diacylglycerol cholinephosphotransferase: chpt1; choline/ethanolamine phosphotransferase: cept1b.
  2-Acetyl-1-alkyl-sn-glycero-3-phosphocholine <=> 1-Organyl-2-lyso-sn-glycero-3-phosphocholine. Acetyl-CoA + 1-Organyl-2-lyso-sn-glycero-3-phosphocholine <=> CoA + 2-Acetyl-1-alkyl-sn-glycero-3-phosphocholine (R03437, EC 2.3.1.67). Catalysed by lysophosphatidylcholine acyltransferase / lyso-PAF acetyltransferase: 120516105, lpcat2 (120535225); lysophospholipid acyltransferase: lpcat4 (120524107).
  1-Organyl-2-lyso-sn-glycero-3-phosphocholine <=> 1-Radyl-2-acyl-sn-glycero-3-phosphocholine. Acyl-CoA + 1-Organyl-2-lyso-sn-glycero-3-phosphocholine <=> CoA + 1-Radyl-2-acyl-sn-glycero-3-phosphocholine (R03438, EC 2.3.1.23). Catalysed by lysophosphatidylcholine acyltransferase / lyso-PAF acetyltransferase: 120516105, lpcat2.
  1-Organyl-2-lyso-sn-glycero-3-phosphocholine <=> 1-Radyl-2-acyl-sn-glycero-3-phosphocholine. 1-Radyl-2-acyl-sn-glycero-3-phosphocholine + H2O <=> 1-Organyl-2-lyso-sn-glycero-3-phosphocholine + Carboxylate (R07387, EC 3.1.1.4). Catalysed by secretory phospholipase A2: proca1, 120539134, pla2g1b, pla2g10; phospholipase B1, membrane-associated: plb1; cytosolic phospholipase A2: 120514410, 120518783; calcium-independent phospholipase A2: pla2g6; HRAS-like suppressor 3: plaat1l, 120539350, 120539351.
